Fatty acid synthesis in an organism or community that the file does not name
Subsystem of SRR9220259.asm1 (Gibbons-Lab/2021_microbiome_course_data), a genome-scale metabolic model of an organism or community that the file does not name. It holds 4 reactions and 7 genes.
The model file names no subsystems; reactions are grouped by the subsystem or pathway that their identifiers have in BiGG, VMH, KEGG or MetaCyc, so a group may be only a fragment of its pathway.

- Dodecanoyl-ACP (n-C12:0ACP) + 2 H+ + Malonyl-[acyl-carrier protein] + Nicotinamide adenine dinucleotide phosphate - reduced -> Acyl carrier protein + CO2 + H2O + Nicotinamide adenine dinucleotide phosphate + Cis-tetradec-7-enoyl-[acyl-carrier protein] (n-C14:1) in the cytosol. Fatty acid biosynthesis (n-C14:1), encoded by (k141_195_49 and k141_195_52 and k141_28_46) or (k141_195_49 and k141_195_51 and k141_195_52 and k141_28_46).
- Acetyl-CoA + 23 H+ + 8 Malonyl CoA + 16 Nicotinamide adenine dinucleotide phosphate - reduced -> 8 CO2 + 9 Coenzyme A + 7 H2O + 16 Nicotinamide adenine dinucleotide phosphate + Octadecanoate (n-C18:0) in the cytosol. B-ketoacyl synthetase (octadecanoate) (EC 2.3.1.41), encoded by (k141_195_49 and k141_195_51 and k141_195_52 and k141_195_53 and k141_216_35) or (k141_195_49 and k141_195_51 and k141_195_52 and k141_195_53 and k141_204_78 and k141_28_46).
- Acetyl-CoA + 22 H+ + 8 Malonyl CoA + 15 Nicotinamide adenine dinucleotide phosphate - reduced -> 8 CO2 + 9 Coenzyme A + 7 H2O + 15 Nicotinamide adenine dinucleotide phosphate + Octadecenoate (n-C18:1) in the cytosol. B-ketoacyl synthetase (n-C18:1), encoded by (k141_195_49 and k141_195_51 and k141_195_52 and k141_195_53 and k141_216_35) or (k141_195_49 and k141_195_51 and k141_195_52 and k141_195_53 and k141_204_78 and k141_28_46).
- Acetyl-CoA + 19 H+ + 7 Malonyl CoA + 13 Nicotinamide adenine dinucleotide phosphate - reduced -> 7 CO2 + 8 Coenzyme A + 6 H2O + Hexadecenoate (n-C16:1) + 13 Nicotinamide adenine dinucleotide phosphate in the cytosol. B-ketoacyl synthetase (n-C16:1), encoded by (k141_195_49 and k141_195_51 and k141_195_52 and k141_195_53 and k141_216_35) or (k141_195_49 and k141_195_51 and k141_195_52 and k141_195_53 and k141_204_78 and k141_28_46).